Cardiolipin Biosynthesis CL(18:0/18:0/18:1(11Z)/18:2(9Z,12Z)) (SMP0078232, PW079248)

Organism: Bos taurus
Category: Metabolite Pathway / Metabolic
Propagated by homology from SMP0028034

Summary
Cardiolipin (CL) is an important component of the inner mitochondrial membrane where it constitutes about 20% of the total lipid composition. It is essential for the optimal function of numerous enzymes that are involved in mitochondrial energy metabolism. (Wikipedia) Cardiolipin biosynthesis occurs mainly in the mitochondria, but there also exists an alternative synthesis route for CDP-diacylglycerol that takes place in the endoplasmic reticulum. This second route may supplement this pathway. All membrane-localized enzymes are coloured dark green in the image. First, dihydroxyacetone phosphate (or glycerone phosphate) from glycolysis is used by the cytosolic enzyme glycerol-3-phosphate dehydrogenase [NAD(+)] to synthesize sn-glycerol 3-phosphate. Second, the mitochondrial outer membrane enzyme glycerol-3-phosphate acyltransferase esterifies an acyl-group to the sn-1 position of sn-glycerol 3-phosphate to form 1-acyl-sn-glycerol 3-phosphate (lysophosphatidic acid or LPA). Third, the enzyme 1-acyl-sn-glycerol-3-phosphate acyltransferase converts LPA into phosphatidic acid (PA or 1,2-diacyl-sn-glycerol 3-phosphate) by esterifying an acyl-group to the sn-2 position of the glycerol backbone. PA is then transferred to the inner mitochondrial membrane to continue cardiolipin synthesis. Fourth, magnesium-dependent phosphatidate cytidylyltransferase catalyzes the conversion of PA into CDP-diacylglycerol. Fifth, CDP-diacylglycerol--glycerol-3-phosphate 3-phosphatidyltransferase synthesizes phosphatidylglycerophosphate (PGP). Sixth, phosphatidylglycerophosphatase and protein-tyrosine phosphatase dephosphorylates PGP to form phosphatidylglycerol (PG). Last, cardiolipin synthase catalyzes the synthesis of cardiolipin by transferring a phosphatidyl group from a second CDP-diacylglycerol to PG. It requires a divalent metal cation cofactor.

Reactions
1. NADH + Dihydroxyacetone phosphate + Hydrogen Ion => NAD + Glycerol 3-phosphate; catalyst: Glycerol-3-phosphate dehydrogenase [NAD(+)], cytoplasmic (GPD1)
2. Stearoyl-CoA + Glycerol 3-phosphate => Coenzyme A + LPA(18:0/0:0); catalyst: Dihydroxyacetone phosphate acyltransferase (GNPAT)
3. Stearoyl-CoA + LPA(18:0/0:0) => Coenzyme A + PA(18:0/18:0); catalyst: 1-acyl-sn-glycerol-3-phosphate acyltransferase delta (AGPAT4)
4. Transport: PA(18:0/18:0) [Mitochondrial Outer Membrane] => PA(18:0/18:0) [Mitochondrial Inner Membrane]
5. Cytidine triphosphate + PA(18:0/18:0) => Pyrophosphate + CDP-DG(18:0/18:0); catalyst: Phosphatidate cytidylyltransferase 2 (CDS2); EC 2.7.7.41
6. CDP-DG(18:0/18:0) + Glycerol 3-phosphate => Cytidine monophosphate + PGP(18:0/18:0); catalyst: CDP-diacylglycerol--glycerol-3-phosphate 3-phosphatidyltransferase, mitochondrial (PGS1); EC 2.7.8.5
7. Water + PGP(18:0/18:0) => PG(18:0/18:0) + Phosphate; catalyst: Protein tyrosine phosphatase, mitochondrial 1 (PTPMT1)
8. PG(18:0/18:0) + CDP-DG(18:1(11Z)/18:2(9Z,12Z)) => Cytidine monophosphate + CL(18:0/18:0/18:1(11Z)/18:2(9Z,12Z)); catalyst: CRLS1 protein (CRLS1)

Linked pathways
Glycolysis via Dihydroxyacetone phosphate

Proteins
Glycerol-3-phosphate dehydrogenase [NAD(+)], cytoplasmic (GPD1, Q5EA88); Phosphatidate cytidylyltransferase 2 (CDS2, A0JNC1); Dihydroxyacetone phosphate acyltransferase (GNPAT, A4IF87); CDP-diacylglycerol--glycerol-3-phosphate 3-phosphatidyltransferase, mitochondrial (PGS1, Q2KJ28); CRLS1 protein (CRLS1, A5PJS7); Protein tyrosine phosphatase, mitochondrial 1 (PTPMT1, Q2NKZ7); 1-acyl-sn-glycerol-3-phosphate acyltransferase delta (AGPAT4, Q5E9R2)

Metabolites
CDP-DG(18:0/18:0); CDP-DG(18:1(11Z)/18:2(9Z,12Z)); CL(18:0/18:0/18:1(11Z)/18:2(9Z,12Z)); Coenzyme A; Cytidine monophosphate; Cytidine triphosphate; Dihydroxyacetone phosphate; Glycerol 3-phosphate; Hydrogen Ion; LPA(18:0/0:0); NAD; NADH; PA(18:0/18:0); PG(18:0/18:0); PGP(18:0/18:0); Phosphate; Pyrophosphate; Stearoyl-CoA; Water

References
PMID 22409430, PMID 16305752, PMID 19393038